Path2Models BMID000000141107: Purine metabolism
Organism: Lactobacillus johnsonii (strain FI9785)
64 reactions and 62 genes.
The model assigns no subsystems; reactions are grouped by the KEGG pathway of their KEGG reaction, so a group may be only a fragment of its pathway. Arrows are two-way because the pipeline did not curate directions.

- pyruvate + ATP <=> H(+) + ADP + phosphoenolpyruvate in the intracellular. ATP:pyruvate 2-O-phosphotransferase (EC 2.7.1.40), encoded by FI9785_1129 or MetaCyc_GJ95_1062_MONOMER.
- H(+) + pyruvate + GTP <=> H(+) + GDP(2-) + phosphoenolpyruvate in the intracellular. GTP:pyruvate 2-O-phosphotransferase (EC 2.7.1.40), encoded by FI9785_1129.
- thioredoxin + GDP(2-) <=> thioredoxin disulfide + H2O + dGDP in the intracellular. 2'-Deoxyguanosine 5'-diphosphate:oxidized-thioredoxin 2'-oxidoreductase (EC 1.17.4.1), encoded by FI9785_1634.
- dGDP + ADP <=> ATP + dGMP(2-) in the intracellular. ATP:dGMP phosphotransferase (EC 2.7.4.12, 2.7.4.8), encoded by FI9785_1629 or FI9785_722.
- H2O + dGTP(3-) <=> H(+) + diphosphate(3-) + dGMP(2-) in the intracellular. 2'-Deoxyguanosine 5'-triphosphate diphosphohydrolase (EC 3.5.4.25, 3.6.1.-, 3.6.1.19, 3.6.1.23, 3.6.1.55, 3.6.1.56), encoded by FI9785_499.
- H(+) + dGMP(2-) + ADP <=> ATP + 2'-deoxyguanosine in the intracellular. ATP:deoxyguanosine 5'-phosphotransferase (EC 2.7.1.113, 2.7.1.74), encoded by MetaCyc_GJ95_1749_MONOMER or MetaCyc_GJ95_1750_MONOMER.
- ATP + A 3'-phosphopolynucleotide <=> diphosphate(3-) + A 3'-phosphopolynucleotide in the intracellular. ATP:polynucleotide adenylyltransferase (EC 2.7.7.19, 2.7.7.48, 2.7.7.6), encoded by FI9785_298 or FI9785_350 or FI9785_351 or FI9785_383 or FI9785_723.
- A 3'-phosphopolynucleotide + GTP <=> diphosphate(3-) + A 3'-phosphopolynucleotide in the intracellular. GTP:RNA guanylyltransferase (DNA-directed) (EC 2.7.7.48, 2.7.7.6), encoded by FI9785_298 or FI9785_350 or FI9785_351 or FI9785_383 or FI9785_723.
- diphosphate(3-) + DNA <=> dATP + DNA in the intracellular. Deoxyadenosine 5'-triphosphate:DNA deoxynucleotidyltransferase (DNA-directed) (EC 2.7.7.7), encoded by FI9785_1131 or FI9785_1202 or FI9785_1322 or FI9785_1446 or FI9785_1583 or FI9785_446 or FI9785_452 or FI9785_64 or FI9785_774.
- thioredoxin + ATP <=> thioredoxin disulfide + H2O + dATP in the intracellular. 2'-Deoxyadenosine 5'-triphosphate:oxydized-thioredoxin 2'-oxidoreductase (EC 1.17.4.2), encoded by FI9785_204.
- pyruvate + dATP <=> H(+) + dADP + phosphoenolpyruvate in the intracellular. dATP:pyruvate 2-O-phosphotransferase (EC 2.7.1.40), encoded by FI9785_1129.
- thioredoxin + ADP <=> thioredoxin disulfide + H2O + dADP in the intracellular. 2'-Deoxyadenosine 5'-diphosphate:oxidized-thioredoxin 2'-oxidoreductase (EC 1.17.4.1), encoded by FI9785_1634 or MetaCyc_GJ95_1600_MONOMER.
- dADP + ADP <=> ATP + dAMP in the intracellular. ATP:dAMP phosphotransferase (EC 2.7.4.11, 2.7.4.3), encoded by FI9785_378.
- ATP + dADP <=> dATP + ADP in the intracellular. ATP:dADP phosphotransferase (EC 2.7.4.6), encoded by FI9785_1129.
- thioredoxin + GTP <=> thioredoxin disulfide + H2O + dGTP(3-) in the intracellular. 2'-Deoxyguanosine 5'-triphosphate:oxydized-thioredoxin 2'-oxidoreductase (EC 1.17.4.2), encoded by FI9785_204.
- diphosphate(3-) + DNA <=> dGTP(3-) + DNA in the intracellular. Deoxyguanosine 5'-triphosphate:DNA deoxynucleotidyltransferase (DNA-directed) (EC 2.7.7.7), encoded by FI9785_1131 or FI9785_1202 or FI9785_1322 or FI9785_1446 or FI9785_1583 or FI9785_446 or FI9785_452 or FI9785_64 or FI9785_774.
- pyruvate + dGTP(3-) <=> H(+) + dGDP + phosphoenolpyruvate in the intracellular. dGTP:pyruvate 2-O-phosphotransferase (EC 2.7.1.40), encoded by FI9785_1129.
- H(+) + ATP + dGDP <=> dGTP(3-) + ADP in the intracellular. ATP:dGDP phosphotransferase (EC 2.7.4.6), encoded by FI9785_1129.
- adenine + 5-phosphoribosyl diphosphate <=> diphosphate(3-) + AMP in the intracellular. AMP:diphosphate phospho-D-ribosyltransferase (EC 2.4.2.7, 2.4.2.8), encoded by FI9785_793 or MetaCyc_GJ95_733_MONOMER.
- 2 H(+) + diphosphate(3-) + GMP(3-) + AMP <=> NH4(+) + 5'-xanthylate(2-) + ATP in the intracellular. Xanthosine-5'-phosphate:ammonia ligase (AMP-forming) (EC 6.3.4.1, 6.3.5.2), encoded by FI9785_304 or MetaCyc_GJ95_242_MONOMER.
- H(+) + H2O + 2'-deoxyadenosine <=> NH4(+) + 2'-deoxyinosine in the intracellular. Deoxyadenosine aminohydrolase (EC 3.5.4.17, 3.5.4.4), encoded by FI9785_1433.
- H(+) + H2O + adenosine <=> NH4(+) + inosine in the intracellular. Adenosine aminohydrolase (EC 3.5.4.4), encoded by FI9785_1433.
- H2O + inosine <=> hypoxanthine + beta-D-ribose in the intracellular. Inosine ribohydrolase (EC 3.2.2.1, 3.2.2.2, 3.2.2.8), encoded by FI9785_1142.
- H2O + adenosine <=> adenine + beta-D-ribose in the intracellular. Adenosine ribohydrolase (EC 3.2.2.1, 3.2.2.7, 3.2.2.8), encoded by FI9785_1142.
- H2O + guanosine <=> guanine + beta-D-ribose in the intracellular. Guanosine ribohydrolase (EC 3.2.2.1, 3.2.2.2, 3.2.2.8), encoded by FI9785_1142.
- H2O + xanthosine <=> 9H-xanthine + beta-D-ribose in the intracellular. Xanthosine ribohydrolase (EC 3.2.2.1), encoded by FI9785_1142.
- 9H-xanthine + 5-phosphoribosyl diphosphate <=> diphosphate(3-) + 5'-xanthylate(2-) in the intracellular. XMP:pyrophosphate phosphoribosyltransferase (EC 2.4.2.22, 2.4.2.8), encoded by FI9785_539 or FI9785_662 or FI9785_302 or MetaCyc_GJ95_240_MONOMER.
- H2O + 5'-xanthylate(2-) + ATP + L-glutamine zwitterion <=> 2 H(+) + diphosphate(3-) + GMP(3-) + AMP + L-glutamate in the intracellular. Xanthosine-5'-phosphate:L-glutamine amido-ligase (AMP-forming) (EC 6.3.4.1, 6.3.5.2), encoded by FI9785_304 or MetaCyc_GJ95_242_MONOMER.
- 2 H(+) + GMP(3-) + NADPH <=> IMP(2-) + NH4(+) + NADP(+) in the intracellular. inosine-5'-phosphate:NADP+ oxidoreductase (aminating) (EC 1.6.6.8, 1.7.1.7), encoded by FI9785_463 or MetaCyc_GJ95_402_MONOMER.
- H(+) + IMP(2-) + L-aspartate(1-) + GTP <=> 2 H(+) + GDP(2-) + N(6)-(1,2-dicarboxylatoethyl)-AMP(4-) + phosphate in the intracellular. IMP:L-aspartate ligase (GDP-forming) (EC 6.3.4.4), encoded by FI9785_464 or MetaCyc_GJ95_403_MONOMER.
- AMP + fumarate(2-) <=> N(6)-(1,2-dicarboxylatoethyl)-AMP(4-) in the intracellular. N6-(1,2-dicarboxyethyl)AMP AMP-lyase (fumarate-forming) (EC 4.3.2.2), encoded by FI9785_465 or MetaCyc_GJ95_404_MONOMER.
- H(+) + GMP(3-) + ATP <=> GDP(2-) + ADP in the intracellular. ATP:GMP phosphotransferase (EC 2.7.4.8), encoded by FI9785_1629 or FI9785_722 or MetaCyc_GJ95_1595_MONOMER.
- H(+) + GTP + ADP <=> ATP + GDP(2-) in the intracellular. ATP:GDP phosphotransferase (EC 2.7.4.6, 2.7.4.8), encoded by FI9785_1129.
- H(+) + H2O + GTP <=> H(+) + GDP(2-) + phosphate in the intracellular. GTP phosphohydrolase (EC 3.6.1.15, 3.6.1.3, 3.6.1.5, 3.6.5.-, 3.6.5.1, 3.6.5.2, 3.6.5.3, 3.6.5.4, 3.6.5.5, 3.6.5.6, 3.6.5.n1), encoded by MetaCyc_GJ95_670_MONOMER or MetaCyc_GJ95_294_MONOMER or MetaCyc_GJ95_1127_MONOMER.
- H(+) + guanosine 3',5'-bis(diphosphate) + H2O <=> diphosphate(3-) + GDP(2-) in the intracellular. guanosine-3',5'-bis(diphosphate) 3'-diphosphohydrolase (EC 3.1.7.2), encoded by MetaCyc_GJ95_812_MONOMER.
- hypoxanthine + 5-phosphoribosyl diphosphate <=> diphosphate(3-) + IMP(2-) in the intracellular. IMP:diphosphate phospho-D-ribosyltransferase (EC 2.4.2.8), encoded by FI9785_539 or FI9785_662 or MetaCyc_GJ95_482_MONOMER.
- H(+) + NADH(2-) + 5'-xanthylate(2-) <=> IMP(2-) + H2O + NAD(+) in the intracellular. IMP:NAD+ oxidoreductase (EC 1.1.1.205), encoded by FI9785_108 or MetaCyc_GJ95_47_MONOMER.
- H2O + ITP(3-) <=> H(+) + diphosphate(3-) + IMP(2-) in the intracellular. Inosine 5'-triphosphate pyrophosphohydrolase (EC 3.6.1.-, 3.6.1.19, 3.6.1.8), encoded by FI9785_499.
- hypoxanthine + D-ribose 5-phosphate <=> IMP(2-) + H2O in the intracellular. 5'-Inosinate phosphoribohydrolase (EC 3.2.2.12), encoded by FI9785_539 or FI9785_662.
- guanine + 5-phosphoribosyl diphosphate <=> diphosphate(3-) + GMP(3-) in the intracellular. GMP:diphosphate 5-phospho-alpha-D-ribosyltransferase (EC 2.4.2.22, 2.4.2.7, 2.4.2.8), encoded by FI9785_539 or FI9785_662 or FI9785_302 or FI9785_793 or MetaCyc_GJ95_482_MONOMER.
- H2O + GTP <=> H(+) + diphosphate(3-) + GMP(3-) in the intracellular. GTP diphosphohydrolase (diphosphate-forming) (EC 3.5.4.25, 3.6.1.19, 3.6.1.55, 3.6.1.8, 3.6.1.9), encoded by FI9785_499.
- H(+) + diphosphate(3-) + 5'-xanthylate(2-) <=> XTP(3-) + H2O in the intracellular. XTP pyrophosphohydrolase (EC 3.6.1.-, 3.6.1.19), encoded by FI9785_499.
- dITP + H2O <=> H(+) + diphosphate(3-) + dIMP in the intracellular. 2'-Deoxyinosine-5'-triphosphate pyrophosphohydrolase (EC 3.6.1.-, 3.6.1.19), encoded by FI9785_499.
- 5-phosphoribosyl diphosphate + 5-amino-4-imidazolecarboxyamide <=> diphosphate(3-) + 5-amino-1-(5-phospho-D-ribosyl)imidazole-4-carboxamide(2-) in the intracellular. 1-(5'-Phosphoribosyl)-5-amino-4-imidazolecarboxamide:pyrophosphate phosphoribosyltransferase (EC 2.4.2.7), encoded by FI9785_793.
- (2S)-2-[5-amino-1-(5-O-phosphonato-beta-D-ribosyl)imidazole-4-carboxamido]succinate <=> 5-amino-1-(5-phospho-D-ribosyl)imidazole-4-carboxamide(2-) + fumarate(2-) in the intracellular. 1-(5'-Phosphoribosyl)-5-amino-4-(N-succinocarboxamide)-imidazole AMP-lyase (EC 4.3.2.2), encoded by FI9785_465.
- 10-formyltetrahydrofolate(2-) + 5-amino-1-(5-phospho-D-ribosyl)imidazole-4-carboxamide(2-) <=> 5-formamido-1-(5-phospho-D-ribosyl)imidazole-4-carboxamide(2-) + (6S)-5,6,7,8-tetrahydrofolate in the intracellular. 10-Formyltetrahydrofolate:5'-phosphoribosyl-5-amino-4-imidazolecarboxamide formyltransferase (EC 2.1.2.3), encoded by FI9785_994.
- H(+) + N(2)-formyl-N(1)-(5-phospho-D-ribosyl)glycinamide(2-) + (6S)-5,6,7,8-tetrahydrofolate <=> 10-formyltetrahydrofolate(2-) + N(1)-(5-phospho-D-ribosyl)glycinamide(1-) in the intracellular. 10-Formyltetrahydrofolate:5'-phosphoribosylglycinamide formyltransferase (EC 2.1.2.2), encoded by FI9785_994.
- glycine + 5-formimidoyltetrahydrofolate(2-) <=> N-formimidoylglycine zwitterion + (6S)-5,6,7,8-tetrahydrofolate in the intracellular. 5-Formiminotetrahydrofolate:glycine N-formiminotransferase (EC 2.1.2.4), encoded by MetaCyc_GJ95_613_MONOMER.
- H(+) + H(+) + H2O + 4-ureido-5-imidazole carboxylate <=> CO(2) + NH4(+) + 5-Amino-4-imidazole carboxylate in the intracellular. R04857 (EC 3.5.3.-), no gene assigned.
- H(+) + CO(2) + 4-aminoimidazole <=> H(+) + 5-Amino-4-imidazole carboxylate in the intracellular. R04732 (EC 4.1.1.-), no gene assigned.
- H(+) + H2O + guanine <=> NH4(+) + 9H-xanthine in the intracellular. Guanine aminohydrolase (EC 3.5.4.3), no gene assigned.
- 9H-xanthine + alpha-D-ribose 1-phosphate(2-) <=> xanthosine + phosphate in the intracellular. Xanthosine:orthophosphate ribosyltransferase (EC 2.4.2.-, 2.4.2.1), no gene assigned.
- H(+) + 4-ureido-5-imidazole carboxylate <=> 9H-xanthine + H2O in the intracellular. R02141 (EC 3.5.2.-), no gene assigned.
- guanine + alpha-D-ribose 1-phosphate(2-) <=> guanosine + phosphate in the intracellular. guanosine:phosphate alpha-D-ribosyltransferase (EC 2.4.2.1, 2.4.2.15), no gene assigned.
- adenosine + phosphate <=> adenine + alpha-D-ribose 1-phosphate(2-) in the intracellular. Adenosine:phosphate alpha-D-ribosyltransferase (EC 2.4.2.1, 2.4.2.28), encoded by FI9785_1142.
- alpha-D-ribose 1-phosphate(2-) <=> D-ribose 5-phosphate in the intracellular. D-Ribose 1,5-phosphomutase (EC 5.4.2.2, 5.4.2.7), encoded by FI9785_1346.
- H(+) + AMP + 5-phosphoribosyl diphosphate <=> ATP + D-ribose 5-phosphate in the intracellular. ATP:D-ribose-5-phosphate diphosphotransferase (EC 2.7.6.1), encoded by FI9785_163 or FI9785_285 or MetaCyc_GJ95_102_MONOMER or MetaCyc_GJ95_223_MONOMER.
- H2O + ADP-D-ribose <=> 2 H(+) + AMP + D-ribose 5-phosphate in the intracellular. ADP-ribose ribophosphohydrolase (EC 3.6.1.-, 3.6.1.13, 3.6.1.21, 3.6.1.53), encoded by FI9785_1223 or MetaCyc_GJ95_1153_MONOMER.
- AMP + ATP <=> 2 ADP in the intracellular. ATP:AMP phosphotransferase (EC 2.7.4.3), encoded by FI9785_378 or MetaCyc_GJ95_317_MONOMER.
- H2O + 2',3'-cyclic GMP <=> H(+) + 3'-GMP in the intracellular. 2',3'-Cyclic GMP 3'-nucleotidohydrolase (EC 3.1.4.16), encoded by FI9785_1134.
- H2O + 2',3'-cyclic AMP <=> H(+) + 3'-AMP in the intracellular. 2',3'-Cyclic AMP 3'-nucleotidohydrolase (EC 3.1.4.16), encoded by FI9785_1134.
- ATP + ADP <=> ATP + ADP in the intracellular. ATP:ADP phosphatransferase (EC 2.4.2.12, 2.7.4.6, 3.6.4.10), encoded by FI9785_1129.
- 2 H(+) + guanosine 3',5'-bis(diphosphate) + phosphate <=> H(+) + guanosine 3'-diphosphate 5'-triphosphate + H2O in the intracellular. guanosine 3'-diphosphate 5'-triphosphate 5'-phosphohydrolase (EC 3.6.1.11, 3.6.1.40), no gene assigned.
- H(+) + AMP + guanosine 3'-diphosphate 5'-triphosphate <=> ATP + GTP in the intracellular. ATP:GTP 3'-diphosphotransferase (EC 2.7.6.5), encoded by FI9785_1380 or FI9785_872 or MetaCyc_GJ95_812_MONOMER.

Genes: FI9785_1129, MetaCyc_GJ95_1062_MONOMER, FI9785_163, FI9785_285, MetaCyc_GJ95_102_MONOMER, MetaCyc_GJ95_223_MONOMER, FI9785_1346, FI9785_1634, FI9785_465, FI9785_298, FI9785_350, FI9785_351, FI9785_383, FI9785_723, FI9785_204, FI9785_1131, FI9785_1202, FI9785_1322, FI9785_1446, FI9785_1583, FI9785_446, FI9785_452, FI9785_64, FI9785_774, MetaCyc_GJ95_1600_MONOMER, FI9785_378, MetaCyc_GJ95_317_MONOMER, MetaCyc_GJ95_404_MONOMER, FI9785_464, MetaCyc_GJ95_403_MONOMER, FI9785_793, MetaCyc_GJ95_733_MONOMER, FI9785_1433, FI9785_1142, FI9785_463, MetaCyc_GJ95_402_MONOMER, FI9785_108, MetaCyc_GJ95_47_MONOMER, FI9785_304, MetaCyc_GJ95_242_MONOMER, FI9785_539, FI9785_662, MetaCyc_GJ95_482_MONOMER, FI9785_302, MetaCyc_GJ95_240_MONOMER, FI9785_1629, FI9785_722, MetaCyc_GJ95_1595_MONOMER, FI9785_1380, FI9785_872, MetaCyc_GJ95_812_MONOMER, FI9785_499, FI9785_1134, FI9785_1223, MetaCyc_GJ95_1153_MONOMER, FI9785_994, MetaCyc_GJ95_670_MONOMER, MetaCyc_GJ95_294_MONOMER, MetaCyc_GJ95_1127_MONOMER, MetaCyc_GJ95_1749_MONOMER, MetaCyc_GJ95_1750_MONOMER, MetaCyc_GJ95_613_MONOMER